Inositol phosphate metabolism in an organism or community that the file does not name
Subsystem of SRR9205657.asm1 (Gibbons-Lab/2021_microbiome_course_data), a genome-scale metabolic model of an organism or community that the file does not name. It holds 3 reactions and 3 genes.
The model file names no subsystems; reactions are grouped by the subsystem or pathway that their identifiers have in BiGG, VMH, KEGG or MetaCyc, so a group may be only a fragment of its pathway.

- D-Glucose 6-phosphate → 1D-myo-Inositol 1-phosphate in the cytosol. Myo Inositol 1 phosphate synthase (EC 5.5.1.4), encoded by k141_54_5 or k141_97_14.
- D-Glucose 6-phosphate ⇌ 1D-myo-Inositol 3-phosphate in the cytosol. 1D-myo-inositol-3-phosphate lyase (isomerizing) (EC 5.5.1.4), encoded by k141_97_14.
- H2O + 1D-myo-Inositol 3-phosphate → Myo-Inositol + Phosphate in the cytosol. 1D-myo-Inositol 3-phosphate phosphohydrolase (EC 3.1.3.25), encoded by k141_4_21.